40518.13 (emmamglass/ProbioticsAndWomensHealth): Chloroalkane and chloroalkene degradation
Organism: Ruminococcus bromii
5 reactions and 4 genes.
The model file names no subsystems; reactions are grouped by the subsystem or pathway that their identifiers have in BiGG, VMH, KEGG or MetaCyc, so a group may be only a fragment of its pathway.
Identifiers like psor:RSJ16_04625 are KEGG genes, often of other species, which seem to stand in for this genome's matching genes.

- Ethyne + H2O + ATP + H+ + Reducedferredoxin <=> Ethylene + ADP + Phosphate + Oxidizedferredoxin in the cytosol. Reduced Ferredoxin:Acetylene Oxidoreductase (Atp-Hydrolysing) (EC 1.18.6.1), encoded by psor:RSJ16_04625.
- cis-1,3-Dichloropropene + H2O <=> H+ + Cl- + cis-3-Chloro-2-propene-1-ol in the cytosol. cis-1,3-Dichloropropene chlorohydrolase (EC 3.8.1.5), encoded by dia:Dtpsy_1592.
- Dutch liquid + H2O <=> 2-Chloroethanol + H+ + Cl- in the cytosol. 1,2-Dichloroethane halidohydrolase (EC 3.8.1.5), encoded by dia:Dtpsy_1592.
- trans-1,3-Dichloropropene + H2O <=> trans-3-Chloro-2-propene-1-ol + H+ + Cl- in the cytosol. trans-1,3-Dichloropropene chlorohydrolase (EC 3.8.1.5), encoded by dia:Dtpsy_1592.
- cis-3-Chloro-2-propene-1-ol + NAD <=> cis-3-Chloroallyl aldehyde + NADH + H+ in the cytosol. cis-3-Chloro-2-propene-1-ol:NAD+ oxidoreductase (EC 1.1.1.1), encoded by cth:Cthe_0423 or gao:A2G06_10135.